Methanosarcina_barkeri_str._fusaro_SEED_model (dengxiao01/model_contorl): Alternate Carbon Metabolism
Organism: Methanosarcina barkeri str. Fusaro
11 reactions and 16 genes.
The model file names no subsystems; reactions are grouped by the subsystem or pathway that their identifiers have in BiGG, VMH, KEGG or MetaCyc, so a group may be only a fragment of its pathway.

reaction | equation | compartment | EC | gene rule | PMID
mnxr102543c3 | 2-phosphoglycolate + H2O -> glycolate + phosphate | cytoplasm | 3.1.3.18, 3.1.3.29, 5.4.2.4 | peg.1505 or peg.2134 or peg.2293 | -
mnxr104718c3 | (2R,3R)-tartrate -> oxaloacetate + H2O | cytoplasm | 4.2.1.32 | peg.2682 and peg.2683 | -
mnxr145703c3 | alpha-D-mannose 6-phosphate <-> alpha-D-mannose 1-phosphate | cytoplasm | 5.4.2.2, 5.4.2.8 | peg.1891 or peg.2990 or peg.3304 or peg.79 | -
mnxr189840c3 | alpha-D-ribose 5-phosphate + ADP <-> D-ribose + H(+) + ATP | cytoplasm | 2.7.1.15 | peg.2304 | -
mnxr190517c3 | propanoate + ATP + CoA <-> propanoyl-CoA + ADP + phosphate | cytoplasm | 6.2.1.13 | peg.1739 | -
mnxr95132c3 | D-arabinose 5-phosphate <-> D-ribulose 5-phosphate | cytoplasm | 5.3.1.13 | - | -
mnxr95709c3 | NADH + H(+) + D-glyceraldehyde <-> glycerol + NAD(+) | cytoplasm | 1.1.1.-, 1.1.1.1, 1.1.1.21, 1.1.1.72 | peg.183 | -
mnxr100326c3 | NADH + H(+) + dihydroxyacetone <-> glycerol + NAD(+) | cytoplasm | 1.1.1.14, 1.1.1.6 | peg.1415 or peg.3530 | -
mnxr95749c3 | acetaldehyde + NAD(+) + H2O -> NADH + 2 H(+) + acetate | cytoplasm | 1.2.1.19, 1.2.1.24, 1.2.1.3, 1.2.1.31, 1.2.1.36, 1.2.1.48, 1.2.1.5, 1.2.1.69, 1.2.1.88 | peg.2653 | -
mnxr95764c3 | dihydroxyacetone phosphate + H2O -> dihydroxyacetone + phosphate | cytoplasm | 3.1.3.1, 3.1.3.2 | peg.1240 | -
mnxr99877c3 | H(+) + NADPH + dihydroxyacetone phosphate <-> NADP(+) + sn-glycerol 3-phosphate | cytoplasm | 1.1.1.49, 1.1.1.8, 1.1.1.94, 1.3.1.20 | - | -

Genes: peg.1415, peg.3530, peg.1505, peg.2134, peg.2293, peg.2682, peg.2683, peg.1891, peg.2990, peg.3304, peg.79, peg.2304, peg.1739, peg.183, peg.2653, peg.1240